1515746.3 (emmamglass/ProbioticsAndWomensHealth): Purine metabolism
Organism: Shewanella mangrovi
86 reactions and 131 genes.
The model file names no subsystems; reactions are grouped by the subsystem or pathway that their identifiers have in BiGG, VMH, KEGG or MetaCyc, so a group may be only a fragment of its pathway.
Identifiers like rga:RGR602_CH00817 are KEGG genes, often of other species, which seem to stand in for this genome's matching genes.

reaction | equation | compartment | EC | gene rule | PMID
Adenylate Cyclase, Nucleus | ATP → PPi + cAMP + H+ | cytosol | 4.6.1.1 | rga:RGR602_CH00817 or len:LEP3755_10520 or scu:SCE1572_24120 or salg:BS332_01230 or dba:Dbac_0632 or oac:Oscil6304_5106 or mic:Mic7113_4163 or lfs:HFV01_24045 or dar:Daro_1897 or cyt:cce_4928 or oxy:HCG48_15465 or dwd:DSCW_13720 or sat:SYN_01428 or ter:Tery_3412 or lep:Lepto7376_4199 or tpx:Turpa_1984 or abac:LuPra_00042 or lbo:LBWT_16550 or emx:FKV68_21460 or niy:FQ775_12095 or bof:FQV39_14950 or obg:Verru16b_02434 or arp:NIES39_E02730 or msl:Msil_1887 or sok:D0B54_19505 or aba:Acid345_2395 or rrs:RoseRS_2694 or salg:BS332_05095 or oxy:HCG48_14150 or rpon:G3256_12385 or pser:ABRG53_0221 or mfn:Ga0123462_1563 or rhl:LPU83_pLPU83d0820 or dvm:DvMF_1407 or mic:Mic7113_3606 or rca:Rcas_3177 or doa:AXF15_00100 or pser:ABRG53_f005 | -
Adenosine 3',5'-Phosphate 5'-Nucleotidohydrolase, Nucleus | H2O + cAMP → AMP + H+ | cytosol | 3.1.4.17, 3.1.4.53 | salg:BS332_10450 or ccoh:SAMEA4530647_0482 | -
Guanylate Cyclase, Nucleus | GTP → cGMP + PPi + H+ | cytosol | 4.6.1.1, 4.6.1.2 | rga:RGR602_CH00817 or len:LEP3755_10520 or scu:SCE1572_24120 or salg:BS332_01230 or dba:Dbac_0632 or oac:Oscil6304_5106 or mic:Mic7113_4163 or lfs:HFV01_24045 or dar:Daro_1897 or cyt:cce_4928 or oxy:HCG48_15465 or dwd:DSCW_13720 or sat:SYN_01428 or ter:Tery_3412 or lep:Lepto7376_4199 or tpx:Turpa_1984 or abac:LuPra_00042 or lbo:LBWT_16550 or emx:FKV68_21460 or niy:FQ775_12095 or bof:FQV39_14950 or obg:Verru16b_02434 or arp:NIES39_E02730 or msl:Msil_1887 or sok:D0B54_19505 or aba:Acid345_2395 or rrs:RoseRS_2694 or salg:BS332_05095 or oxy:HCG48_14150 or rpon:G3256_12385 or pser:ABRG53_0221 or mfn:Ga0123462_1563 or rhl:LPU83_pLPU83d0820 or dvm:DvMF_1407 or mic:Mic7113_3606 or rca:Rcas_3177 or doa:AXF15_00100 or pser:ABRG53_f005 | -
Sulfate Adenylyltransferase | APS + PPi → Sulfate + ATP | cytosol | 2.7.7.4 | salk:FBQ74_11830 or nio:NITINOP_1277 or rop:ROP_09870 or taz:TREAZ_1731 or noh:G5V57_07140 or gox:GOX0926 or ksc:CD178_02331 or mtea:DK419_27425 or aol:S58_11700 or slac:SKTS_36270 or sse:Ssed_2987 | -
Adenylylsulfate Kinase | ATP + APS ⇌ ADP + 3-phosphoadenylylsulfate + H+ | cytosol | 2.7.1.25 | tht:E2K93_01670 or nio:NITINOP_1277 or rop:ROP_09870 or taz:TREAZ_1731 or noh:G5V57_07140 or gox:GOX0926 or ksc:CD178_02331 or aol:S58_11700 | -
3.6.4.9-RXN | H2O + ATP → ADP + Phosphate + H+ | cytosol | 3.6.1.15, 3.6.1.3, 3.6.1.5 | acq:AM609_10260 or bca:BCE_A0182 or agv:OJF2_60240 or gps:C427_1952 or salg:BS332_15145 or sgi:SGRAN_2819 or salg:BS332_00210 | -
Atp:Damp Phosphotransferase | dAMP + ATP + H+ ⇌ ADP + dADP | cytosol | 2.7.4.11, 2.7.4.3 | salg:BS332_21090 | -
dATP:pyruvate 2-O-phosphotransferase | Phosphoenolpyruvate + H+ + dADP ⇌ Pyruvate + dATP | cytosol | 2.7.1.40 | shf:CEQ32_05270 | -
GTP:pyruvate 2-O-phosphotransferase | GDP + Phosphoenolpyruvate + H+ ⇌ Pyruvate + GTP | cytosol | 2.7.1.40 | shf:CEQ32_05270 | -
dATP:pyruvate O2-phosphotransferase | Phosphoenolpyruvate + H+ + dGDP ⇌ Pyruvate + dGTP | cytosol | 2.7.1.40 | shf:CEQ32_05270 | -
2'-Deoxyguanosine 5'-triphosphate diphosphohydrolase | H2O + dGTP → PPi + 2 H+ + dGMP | cytosol | 3.6.1.-, 3.6.1.19 | pbq:C3V37_07720 or salg:BS332_13595 or cst:CLOST_0588 | -
2'-Deoxyguanosine 5'-monophosphate phosphohydrolase | dGMP + H2O → Deoxyguanosine + Phosphate | cytosol | 3.1.3.5 | skh:STH12_03866 or glp:Glo7428_3943 or bih:BIP78_1623 or salg:BS332_14830 or krs:EQG70_14095 or salg:BS332_00175 or salg:BS332_18230 or paea:R70723_02090 or mdv:C5Q96_06450 or enf:AKI40_4297 | -
dGTP triphosphohydrolase | H2O + dGTP ⇌ Deoxyguanosine + H+ + Triphosphate | cytosol | 3.1.5.1 | ahj:V469_18505 or salg:BS332_18420 or salg:BS332_18235 | -
ATP:deoxyguanosine 5'-phosphotransferase | ATP + Deoxyguanosine ⇌ ADP + H+ + dGMP | cytosol | 2.7.1.113 | rter:IDM49_03820 | -
Dgmp Phosphotransferase | ATP + H+ + dGMP ⇌ ADP + dGDP | cytosol | 2.7.4.12, 2.7.4.8 | salg:BS332_05520 | -
2'-Deoxyguanosine 5'-diphosphate:oxidized-thioredoxin | GDP + trdrd ⇌ H2O + dGDP + trdox | cytosol | 1.17.4.1 | salg:BS332_18330 or salg:BS332_18325 | -
Dgdp Phosphotransferase | ATP + dGDP ⇌ ADP + dGTP | cytosol | 2.7.4.6 | skh:STH12_00870 | -
2'-Deoxyadenosine 5'-diphosphate:oxidized-thioredoxin | ADP + trdrd ⇌ H2O + dADP + trdox | cytosol | 1.17.4.1 | salg:BS332_18330 or salg:BS332_18325 | -
Dadp Phosphotransferase | ATP + dADP ⇌ ADP + dATP | cytosol | 2.7.4.6 | skh:STH12_00870 | -
Adenylokinase | ATP + AMP + H+ ⇌ 2 ADP | cytosol | 2.7.4.3 | salg:BS332_21090 | -
5'-Nucleotidase | H2O + AMP → Phosphate + Adenosine | cytosol | 3.1.3.5 | skh:STH12_03866 or glp:Glo7428_3943 or bih:BIP78_1623 or salg:BS332_14830 or krs:EQG70_14095 or salg:BS332_00175 or paea:R70723_02090 or mdv:C5Q96_06450 or enf:AKI40_4297 | -
Purine Nucleoside Phosphorylase | Phosphate + Adenosine ⇌ Adenine + Ribose 1-phosphate | cytosol | 2.4.2.1 | mme:Marme_0098 or apv:Apar_0977 or saz:Sama_0976 | -
ADENPRIBOSYLTRAN-RXN | PRPP + Adenine → PPi + AMP + H+ | cytosol | 2.4.2.7, 2.4.2.8 | salg:BS332_21125 or salg:BS332_12125 or syf:Synpcc7942_2454 | -
Adenine aminohydrolase | H2O + H+ + Adenine ⇌ NH3 + HYXN | cytosol | 3.5.4.2 | acin:CBP34_04590 | -
Inosine:Phosphate Alpha-D-Ribosyltransferase | HYXN + Ribose 1-phosphate → Phosphate + Inosine | cytosol | 2.4.2.1, 2.4.2.15 | mme:Marme_0098 or apv:Apar_0977 or saz:Sama_0976 | -
5'-AMP nucleotidase | IMP + H2O ⇌ Inosine + Phosphate | cytosol | 3.1.3.5, 3.1.3.99 | skh:STH12_03866 or glp:Glo7428_3943 or bih:BIP78_1623 or salg:BS332_14830 or krs:EQG70_14095 or salg:BS332_00175 or paea:R70723_02090 or mdv:C5Q96_06450 or enf:AKI40_4297 | -
Inosine Kinase | ATP + Inosine ⇌ ADP + H+ + IMP | cytosol | 2.7.1.73 | salg:BS332_21080 | -
IMP dehydrogenase | H2O + NAD + IMP ⇌ NADH + H+ + XMP | cytosol | 1.1.1.205 | she:Shewmr4_1234 or cum:NI26_14750 | -
Gmp Synthetase | XMP + ATP + NH3 → GMP + PPi + AMP + 3 H+ | cytosol | 6.3.4.1, 6.3.5.2 | ftu:FTT_0909 or skh:STH12_02136 | -
5'-AMP nucleotidase | H2O + GMP ⇌ Guanosine + Phosphate | cytosol | 3.1.3.5 | skh:STH12_03866 or glp:Glo7428_3943 or bih:BIP78_1623 or salg:BS332_14830 or krs:EQG70_14095 or salg:BS332_00175 or paea:R70723_02090 or mdv:C5Q96_06450 or enf:AKI40_4297 | -
ATP:guanosine 5'-phosphotransferase | ATP + Guanosine ⇌ ADP + H+ + GMP | cytosol | 2.7.1.73 | salg:BS332_21080 | -
Guanylate Kinase | ATP + H+ + GMP ⇌ ADP + GDP | cytosol | 2.7.4.8 | salg:BS332_05520 | -
GMP synthase | H2O + ATP + L-Glutamine + XMP → PPi + AMP + L-Glutamate + 3 H+ + GMP | cytosol | 6.3.5.2 | ftu:FTT_0909 or skh:STH12_02136 | -
Xanthosine 5'-Phosphate Phosphohydrolase | H2O + XMP → Xanthosine + Phosphate | cytosol | 3.1.3.5 | skh:STH12_03866 or glp:Glo7428_3943 or bih:BIP78_1623 or salg:BS332_14830 or krs:EQG70_14095 or salg:BS332_00175 or paea:R70723_02090 or mdv:C5Q96_06450 or enf:AKI40_4297 | -
ADENYLOSUCCINATE-SYNTHASE-RXN | GTP + L-Aspartate + IMP → Phosphate + GDP + 2 H+ + Adenylosuccinate | cytosol | 6.3.4.4 | salg:BS332_10300 | -
6-N-(1,2-dicarboxyethyl)AMP AMP-lyase | Adenylosuccinate ⇌ AMP + Fumarate | cytosol | 4.3.2.2 | psts:E05_36400 or slo:Shew_1558 | -
6-N-(1,2-Dicarboxyethyl)Amp Amp-Lyase | SAICAR ⇌ Fumarate + AICAR | cytosol | 4.3.2.2 | psts:E05_36400 or slo:Shew_1558 | -
10-Formyltetrahydrofolate:5'-phosphoribosyl-5-amino-4- | 10-Formyltetrahydrofolate + AICAR ⇌ FAICAR + Tetrahydrofolate | cytosol | 2.1.2.3 | salg:BS332_04910 | -
Phosphoribosylglycinamide Formyltransferase | 10-Formyltetrahydrofolate + GAR ⇌ H+ + Tetrahydrofolate + N-Formyl-GAR | cytosol | 2.1.2.2 | salg:BS332_02210 or spl:Spea_2578 | -
Phosphoribosylformylglycinamidine Synthase | N-Formyl-GAR + H2O + ATP + L-Glutamine → 5'-Phosphoribosylformylglycinamidine + ADP + Phosphate + L-Glutamate + H+ | cytosol | 6.3.5.3 | salg:BS332_15030 or hco:LOKO_01542 | -
Phosphoribosylformylglycinamidine Cyclo-Ligase | ATP + 5'-Phosphoribosylformylglycinamidine ⇌ ADP + Phosphate + H+ + AIR | cytosol | 6.3.3.1 | saz:Sama_2097 | -
5-Amino-1-(5-Phospho-D-Ribosyl)Imidazole:Carbon-Dioxide Ligase (Adp-Forming) | AIR + ATP + H2CO3 → 5-phosphoribosyl-5-carboxyaminoimidazole + ADP + Phosphate + 2 H+ | cytosol | 6.3.4.18 | skh:STH12_00610 | -
IMP 1,2-hydrolase (decyclizing) | FAICAR → H2O + IMP | cytosol | 2.1.2.3, 3.5.4.10 | salg:BS332_04910 | -
Adenosine Deaminase | H2O + H+ + Adenosine ⇌ NH3 + Inosine | cytosol | 3.5.4.4 | salg:BS332_07485 | -
Hypoxanthine Phosphoribosyltransferase | PRPP + HYXN → PPi + H+ + IMP | cytosol | 2.4.2.8 | salg:BS332_12125 | -
Deoxyinosine:orthophosphate ribosyltransferase | HYXN + deoxyribose-1-phosphate → Deoxyinosine + Phosphate | cytosol | 2.4.2.1, 2.4.2.4 | apv:Apar_0977 or saz:Sama_0976 | -
Deoxyadenosine Aminohydrolase | H2O + H+ + Deoxyadenosine ⇌ NH3 + Deoxyinosine | cytosol | 3.5.4.4 | salg:BS332_07485 | -
Hypoxanthine:Nad+ Oxidoreductase | H2O + NAD + HYXN ⇌ NADH + H+ + XAN | cytosol | 1.17.1.4 | bsu:BSU32510 | -
Xanthosine:Orthophosphate Ribosyltransferase | XAN + Ribose 1-phosphate → Phosphate + Xanthosine | cytosol | 2.4.2.-, 2.4.2.1 | mme:Marme_0098 or apv:Apar_0977 or saz:Sama_0976 | -
Xmp:Pyrophosphate Phosphoribosyltransferase | PRPP + XAN → PPi + H+ + XMP | cytosol | 2.4.2.22, 2.4.2.8 | salg:BS332_12125 or cmed:FE773_03060 | -
Xanthine Dehydrogenase | H2O + NAD + XAN ⇌ NADH + H+ + Urate | cytosol | 1.1.1.204, 1.17.1.4 | bsu:BSU32510 | -
Urate,Nadh:Oxygen Oxidoreductase (5-Hydroxyisourate Forming) | Urate + NADH + O2 + H+ → 5-Hydroxyisourate + H2O + NAD | cytosol | 1.14.13.113 | kgy:EHF36_08190 | -
Deoxyadenosine:orthophosphate ribosyltransferase | Adenine + deoxyribose-1-phosphate → Phosphate + Deoxyadenosine | cytosol | 2.4.2.1 | apv:Apar_0977 or saz:Sama_0976 | -
Amp Phosphoribohydrolase | H2O + AMP ⇌ alpha-D-Ribose 5-phosphate + Adenine | cytosol | 3.2.2.4 | salg:BS332_00340 | -
Purine Nucleoside Phosphorylase | Guanine + Ribose 1-phosphate → Phosphate + Guanosine | cytosol | 2.4.2.1, 2.4.2.15 | mme:Marme_0098 or apv:Apar_0977 or saz:Sama_0976 | -
2'-Deoxyadenosine 5'-monophosphate phosphohydrolase | H2O + dAMP → Deoxyadenosine + Phosphate | cytosol | 3.1.3.5 | skh:STH12_03866 or glp:Glo7428_3943 or bih:BIP78_1623 or salg:BS332_14830 or krs:EQG70_14095 or salg:BS332_00175 or salg:BS332_18230 or paea:R70723_02090 or mdv:C5Q96_06450 or enf:AKI40_4297 | -
2',3'-Cyclic GMP 3'-nucleotidohydrolase | 2',3'-Cyclic GMP + H2O ⇌ Gp + H+ | cytosol | 3.1.4.16 | glp:Glo7428_3943 or paea:R70723_02090 or salg:BS332_16120 | -
3'-nucleotidase (GMP) | H2O + Gp → Phosphate + Guanosine | cytosol | 3.1.3.6 | glp:Glo7428_3943 or paea:R70723_02090 or salg:BS332_16120 | -
2',3'-Cyclic AMP 3'-nucleotidohydrolase | 2',3'-Cyclic AMP + H2O ⇌ 3'-AMP + H+ | cytosol | 3.1.4.16 | glp:Glo7428_3943 or paea:R70723_02090 or salg:BS332_16120 | -
3'-Adenosine monophosphate phosphohydrolase | H2O + 3'-AMP → Phosphate + Adenosine | cytosol | 3.1.3.6 | glp:Glo7428_3943 or paea:R70723_02090 or salg:BS332_16120 | -
Diphosphate 5-Phospho-Alpha-D-Ribosyltransferase | PRPP + Guanine → PPi + H+ + GMP | cytosol | 2.4.2.22, 2.4.2.7, 2.4.2.8 | salg:BS332_21125 or salg:BS332_12125 or syf:Synpcc7942_2454 or cmed:FE773_03060 | -
1-(5'-Phosphoribosyl)-5-Amino-4-Imidazolecarboxamide:Pyrophosphate Phosphoribosyltransferase | 5-Amino-4-imidazolecarboxyamide + PRPP → AICAR + PPi + H+ | cytosol | 2.4.2.7 | salg:BS332_21125 or syf:Synpcc7942_2454 | -
XTP pyrophosphohydrolase | XTP + H2O → PPi + 2 H+ + XMP | cytosol | 3.6.1.-, 3.6.1.19, 3.6.1.66 | pbq:C3V37_07720 or salg:BS332_13595 or cst:CLOST_0588 | -
GTP diphosphohydrolase (diphosphate-forming) | H2O + GTP → PPi + 2 H+ + GMP | cytosol | 3.6.1.19, 3.6.1.8 | pbq:C3V37_07720 or salg:BS332_13595 or cst:CLOST_0588 or salg:BS332_00210 | -
APS:ATP adenylyltransferase | ATP + APS → AppppA + Sulfate + H+ | cytosol | 2.7.7.53 | pho:PH1001 or mmal:CKJ54_13250 | -
Bis(5'-Nucleosyl)-Tetraphosphatase (Symmetrical) | H2O + AppppA ⇌ 2 ADP | cytosol | 3.6.1.41 | salg:BS332_02270 | -
ADP:ATP adenylyltransferase | ATP + ADP → Phosphate + H+ + AppppA | cytosol | 2.7.7.53 | pho:PH1001 or mmal:CKJ54_13250 | -
Gtp Diphosphokinase | ATP + GTP ⇌ AMP + 2 H+ + Guanosine 5'-triphosphate,3'-diphosphate | cytosol | 2.7.6.5 | spc:Sputcn32_3632 or gai:IMCC3135_30690 or salg:BS332_00215 | -
Guanosine-5'-Triphosphate,3'-Diphosphate Pyrophosphatase | Guanosine 5'-triphosphate,3'-diphosphate + H2O → Guanosine 3',5'-bis(diphosphate) + Phosphate + H+ | cytosol | 3.6.1.11, 3.6.1.40 | salg:BS332_16705 or tid:Thein_0147 or cthi:THC_1650 or tav:G4V39_10830 or shew:CKQ84_05435 | -
Guanosine-3',5'-bis(diphosphate) 3'-pyrophosphohydrolase | H2O + Guanosine 3',5'-bis(diphosphate) → PPi + GDP | cytosol | 3.1.7.2 | spc:Sputcn32_3632 or gai:IMCC3135_30690 | -
Phosphoribosylaminoimidazole-Succinocarboxamide Synthetase | 5'-Phosphoribosyl-4-carboxy-5-aminoimidazole + ATP + L-Aspartate → ADP + Phosphate + 2 H+ + SAICAR | cytosol | 6.3.2.6 | saz:Sama_0491 | -
Adp-Ribose Pyrophosphatase | ADPribose + H2O → AMP + 2 H+ + ribose-5-phosphate | cytosol | 3.6.1.-, 3.6.1.13, 3.6.1.21 | salg:BS332_06215 or salg:BS332_10440 | -
Allantoate deiminase | Allantoate + H2O + 2 H+ ⇌ Ureidoglycine + CO2 + NH3 | cytosol | 3.5.3.9 | bamf:U722_15925 | -
Guanine Deaminase | H2O + H+ + Guanine → NH3 + XAN | cytosol | 3.5.4.3 | lyd:D7I47_12640 or vha:VIBHAR_01787 | -
Deoxyguanosine:orthophosphate ribosyltransferase | Guanine + deoxyribose-1-phosphate → Phosphate + Deoxyguanosine | cytosol | 2.4.2.1, 2.4.2.4 | apv:Apar_0977 or saz:Sama_0976 | -
5-carboxyamino-1-(5-phospho-D-ribosyl)imidazole carboxymutase | 5'-Phosphoribosyl-4-carboxy-5-aminoimidazole → H+ + 5-phosphoribosyl-5-carboxyaminoimidazole | cytosol | 5.4.99.18 | salg:BS332_00025 | -
Glutamine Ribosylpyrophosphate 5-Phosphate Amidotransferase | H2O + L-Glutamine + PRPP → PPi + L-Glutamate + H+ + 5-Phosphoribosylamine | cytosol | 2.4.2.14 | she:Shewmr4_1430 | -
Phosphoribosylglycinamide Synthetase | 5-Phosphoribosylamine + ATP + Glycine → GAR + ADP + Phosphate + H+ | cytosol | 6.3.4.13 | salg:BS332_04915 | -
ATP:IDP phosphotransferase | ATP + IDP ⇌ ADP + ITP | cytosol | 2.7.4.6 | skh:STH12_00870 | -
Inosine 5'-triphosphate pyrophosphohydrolase | H2O + ITP → PPi + 2 H+ + IMP | cytosol | 3.6.1.-, 3.6.1.19, 3.6.1.8 | pbq:C3V37_07720 or salg:BS332_13595 or cst:CLOST_0588 or salg:BS332_00210 | -
ATP:ADP phosphatransferase | → | several | - | skh:STH12_00870 | - Closed in the default model.
Gdp Phosphotransferase | ATP + GDP ⇌ ADP + GTP | cytosol | 2.7.4.6 | skh:STH12_00870 | -
Atp:Didp Phosphotransferase | dIDP + ATP ⇌ dITP + ADP | cytosol | 2.7.4.6 | skh:STH12_00870 | -
2'-Deoxyinosine-5'-triphosphate pyrophosphohydrolase | dITP + H2O → dIMP + PPi + 2 H+ | cytosol | 3.6.1.-, 3.6.1.19 | pbq:C3V37_07720 or salg:BS332_13595 or cst:CLOST_0588 | -
Bis(5'-Adenosyl)-Triphosphatase | ApppA + H2O → ADP + AMP + H+ | cytosol | 3.6.1.29 | kdi:Krodi_0287 | -
ATP Pyrophosphatase | H2O + ATP → PPi + AMP + 2 H+ | cytosol | 3.6.1.8 | salg:BS332_00210 | -